One subsystem of azospira_genomic (mishakula-group/community_sampling), a genome-scale metabolic model of an organism or community that the file does not name: 33 reactions and 7 genes.
The model file names no subsystems; reactions are grouped by the subsystem or pathway that their identifiers have in BiGG, VMH, KEGG or MetaCyc, so a group may be only a fragment of its pathway.

- (R)-2,3-Dihydroxy-3-methylbutanoate0 [oryzae_c] + 0.01 oryzae_rxn15467_oryzae_c0_oryzae_c upper bound [fraction_reaction] => H2O0 [oryzae_c] + 3-Methyl-2-oxobutanoate0 [oryzae_c]. (R)-2,3-Dihydroxy-3-methylbutanoate hydro-lyase (EC 4.2.1.9), encoded by oryzae_NC_016616_1_1171077_1169227.
- H+0 [oryzae_c] + 2 Pyruvate0 [oryzae_c] + 0.01 oryzae_rxn00003_oryzae_c0_oryzae_c lower bound [fraction_reaction] => CO20 [oryzae_c] + ALCTT0 [oryzae_c]. pyruvate:pyruvate acetaldehydetransferase (decarboxylating) (EC 2.2.1.6, 4.1.3.18), encoded by (oryzae_NC_016616_1_2035088_2036740 or oryzae_NC_016616_1_3796853_3795120) and oryzae_NC_016616_1_3795099_3794611.
- ALCTT0 [oryzae_c] + TPP0 [oryzae_c] + 0.01 oryzae_rxn02185_oryzae_c0_oryzae_c upper bound [fraction_reaction] <=> Pyruvate0 [oryzae_c] + 2-Hydroxyethyl-ThPP0 [oryzae_c] + 0.01 oryzae_rxn02185_oryzae_c0_oryzae_c lower bound [fraction_reaction]. 2-Acetolactate pyruvate-lyase (carboxylating) (EC 2.2.1.6, 4.1.3.18), encoded by (oryzae_NC_016616_1_2035088_2036740 or oryzae_NC_016616_1_3796853_3795120) and oryzae_NC_016616_1_3795099_3794611.
- 2-Hydroxyethyl-ThPP0 [oryzae_c] + 2-Oxobutyrate0 [oryzae_c] + 0.01 oryzae_rxn03194_oryzae_c0_oryzae_c upper bound [fraction_reaction] <=> TPP0 [oryzae_c] + 2-Aceto-2-hydroxybutanoate0 [oryzae_c] + 0.01 oryzae_rxn03194_oryzae_c0_oryzae_c lower bound [fraction_reaction]. (S)-2-Aceto-2-hydroxybutanoate pyruvate-lyase (carboxylating) (EC 2.2.1.6, 4.1.3.18), encoded by (oryzae_NC_016616_1_2035088_2036740 or oryzae_NC_016616_1_3796853_3795120) and oryzae_NC_016616_1_3795099_3794611.
- 2-Aceto-2-hydroxybutanoate0 [oryzae_c] + 0.01 oryzae_rxn03436_oryzae_c0_oryzae_c upper bound [fraction_reaction] <=> (R)-3-Hydroxy-3-methyl-2-oxopentanoate0 [oryzae_c] + 0.01 oryzae_rxn03436_oryzae_c0_oryzae_c lower bound [fraction_reaction]. (S)-2-Aceto-2-hydroxybutanoate:NADP+ oxidoreductase (isomerizing) (EC 1.1.1.86, 1.1.1.89), encoded by oryzae_NC_016616_1_3794578_3793565.
- NADP0 [oryzae_c] + 2,3-Dihydroxy-3-methylvalerate0 [oryzae_c] + 0.01 oryzae_rxn03435_oryzae_c0_oryzae_c upper bound [fraction_reaction] <=> H+0 [oryzae_c] + NADPH0 [oryzae_c] + (R)-3-Hydroxy-3-methyl-2-oxopentanoate0 [oryzae_c] + 0.01 oryzae_rxn03435_oryzae_c0_oryzae_c lower bound [fraction_reaction]. (R)-2,3-Dihydroxy-3-methylpentanoate:NADP+ oxidoreductase (isomerizing) (EC 1.1.1.86, 1.1.1.89), encoded by oryzae_NC_016616_1_3794578_3793565.
- H+0 [oryzae_c] + Pyruvate0 [oryzae_c] + TPP0 [oryzae_c] + 0.01 oryzae_PDHam1hi_oryzae_c lower bound [fraction_reaction] => CO20 [oryzae_c] + 2-Hydroxyethyl-ThPP0 [oryzae_c]. pyruvate:thiamin diphosphate acetaldehydetransferase (decarboxylating) (EC 1.2.4.1), encoded by (oryzae_NC_016616_1_2035088_2036740 or oryzae_NC_016616_1_3796853_3795120) and oryzae_NC_016616_1_3795099_3794611.
- TPP0 [oryzae_c] + (S)-2-Acetolactate0 [oryzae_c] + 0.01 oryzae_rxn15491_oryzae_c0_oryzae_c upper bound [fraction_reaction] <=> Pyruvate0 [oryzae_c] + 2-Hydroxyethyl-ThPP0 [oryzae_c] + 0.01 oryzae_rxn15491_oryzae_c0_oryzae_c lower bound [fraction_reaction]. (S)-2-Acetolactate pyruvate-lyase (carboxylating) (EC 2.2.1.6, 4.1.3.18), encoded by (oryzae_NC_016616_1_2035088_2036740 or oryzae_NC_016616_1_3796853_3795120) and oryzae_NC_016616_1_3795099_3794611.
- H+0 [oryzae_c] + Pyruvate0 [oryzae_c] + 2-Oxobutyrate0 [oryzae_c] + 0.01 oryzae_rxn08043_oryzae_c0_oryzae_c upper bound [fraction_reaction] => CO20 [oryzae_c] + 2-Aceto-2-hydroxybutanoate0 [oryzae_c]. pyruvate:2-oxobutanoate acetaldehydetransferase (decarboxylating) (EC 2.2.1.6, 4.1.3.18), encoded by (oryzae_NC_016616_1_2035088_2036740 or oryzae_NC_016616_1_3796853_3795120) and oryzae_NC_016616_1_3795099_3794611.
- H+0 [oryzae_c] + NADPH0 [oryzae_c] + 2-Aceto-2-hydroxybutanoate0 [oryzae_c] + 0.01 oryzae_rxn08764_oryzae_c0_oryzae_c upper bound [fraction_reaction] <=> NADP0 [oryzae_c] + 2,3-Dihydroxy-3-methylvalerate0 [oryzae_c] + 0.01 oryzae_rxn08764_oryzae_c0_oryzae_c lower bound [fraction_reaction]. ketol-acid reductoisomerase (2-Acetolactate) (EC 1.1.1.86, 1.1.1.89), encoded by oryzae_NC_016616_1_3794578_3793565.
- 2,3-Dihydroxy-3-methylvalerate0 [oryzae_c] + 0.01 oryzae_rxn03437_oryzae_c0_oryzae_c upper bound [fraction_reaction] => H2O0 [oryzae_c] + 3MOP0 [oryzae_c]. (R)-2,3-Dihydroxy-3-methylpentanoate hydro-lyase (EC 4.2.1.9), encoded by oryzae_NC_016616_1_1171077_1169227.
- NADP0 [oryzae_c] + 2,3-Dihydroxy-isovalerate0 [oryzae_c] + 0.01 oryzae_rxn03068_oryzae_c0_oryzae_c upper bound [fraction_reaction] <=> H+0 [oryzae_c] + NADPH0 [oryzae_c] + 2-Oxo-3-hydroxyisovalerate0 [oryzae_c] + 0.01 oryzae_rxn03068_oryzae_c0_oryzae_c lower bound [fraction_reaction]. (R)-2,3-Dihydroxy-3-methylbutanoate:NADP+ oxidoreductase (isomerizing) (EC 1.1.1.86, 1.1.1.89), encoded by oryzae_NC_016616_1_3794578_3793565.
- (S)-2-Acetolactate0 [oryzae_c] + 0.01 oryzae_rxn15511_oryzae_c0_oryzae_c upper bound [fraction_reaction] <=> 2-Oxo-3-hydroxyisovalerate0 [oryzae_c] + 0.01 oryzae_rxn15511_oryzae_c0_oryzae_c lower bound [fraction_reaction]. (S)-2-Acetolactate methylmutase (EC 1.1.1.86, 1.1.1.89), encoded by oryzae_NC_016616_1_3794578_3793565.
- NAD0 [oryzae_c] + Ethanol0 [oryzae_c] + 0.01 oryzae_ALCD2ir_oryzae_c upper bound [fraction_reaction] <=> H+0 [oryzae_c] + NADH0 [oryzae_c] + Acetaldehyde0 [oryzae_c] + 0.01 oryzae_ALCD2ir_oryzae_c lower bound [fraction_reaction]. ethanol:NAD+ oxidoreductase (EC 1.1.1.1), encoded by oryzae_NC_016616_1_2369822_2368815.
- NAD0 [oryzae_c] + Glycerol0 [oryzae_c] + 0.01 oryzae_ALCD19_oryzae_c upper bound [fraction_reaction] <=> H+0 [oryzae_c] + NADH0 [oryzae_c] + D-Glyceraldehyde0 [oryzae_c] + 0.01 oryzae_ALCD19_oryzae_c lower bound [fraction_reaction]. Glycerol:NAD+ oxidoreductase (EC 1.1.1.1), encoded by oryzae_NC_016616_1_2241610_2242659 or oryzae_NC_016616_1_2369822_2368815.
- NAD0 [oryzae_c] + Retinol0 [oryzae_c] + 0.01 oryzae_RDH1_oryzae_c upper bound [fraction_reaction] <=> H+0 [oryzae_c] + NADH0 [oryzae_c] + Retinal0 [oryzae_c] + 0.01 oryzae_RDH1_oryzae_c lower bound [fraction_reaction]. retinol:NAD+ oxidoreductase (EC 1.1.1.1), encoded by oryzae_NC_016616_1_2369822_2368815.
- H+0 [oryzae_c] + NADH0 [oryzae_c] + Propanal0 [oryzae_c] + 0.01 oryzae_ALCD3_oryzae_c upper bound [fraction_reaction] <=> NAD0 [oryzae_c] + Optal0 [oryzae_c] + 0.01 oryzae_ALCD3_oryzae_c lower bound [fraction_reaction]. Propane-1,3-diol:NAD+ 1-oxidoreductase (EC 1.1.1.1), encoded by oryzae_NC_016616_1_2369822_2368815.
- NAD0 [oryzae_c] + 2-phenylethanol0 [oryzae_c] + 0.01 oryzae_ALCD25xi_oryzae_c upper bound [fraction_reaction] <=> H+0 [oryzae_c] + NADH0 [oryzae_c] + alpha-Tolualdehyde0 [oryzae_c] + 0.01 oryzae_ALCD25xi_oryzae_c lower bound [fraction_reaction]. Phenylethylalcohol:NAD+ oxidoreductase (EC 1.1.1.1), encoded by oryzae_NC_016616_1_2369822_2368815.
- H+0 [oryzae_c] + ALCTT0 [oryzae_c] + NADPH0 [oryzae_c] + 0.01 oryzae_rxn02186_oryzae_c0_oryzae_c upper bound [fraction_reaction] => NADP0 [oryzae_c] + 2,3-Dihydroxy-isovalerate0 [oryzae_c]. 2,3-Dihydroxy-3-methylbutanoate:NADP+ oxidoreductase (isomerizing) (EC 1.1.1.86, 1.1.1.89), encoded by oryzae_NC_016616_1_3794578_3793565.
- 2,3-Dihydroxy-isovalerate0 [oryzae_c] + 0.01 oryzae_rxn00898_oryzae_c0_oryzae_c upper bound [fraction_reaction] => H2O0 [oryzae_c] + 3-Methyl-2-oxobutanoate0 [oryzae_c]. 2,3-Dihydroxy-3-methylbutanoate hydro-lyase (EC 4.2.1.9), encoded by oryzae_NC_016616_1_1171077_1169227.
- NADP0 [oryzae_c] + (R)-2,3-Dihydroxy-3-methylbutanoate0 [oryzae_c] + 0.01 oryzae_rxn15466_oryzae_c0_oryzae_c upper bound [fraction_reaction] <=> H+0 [oryzae_c] + NADPH0 [oryzae_c] + (S)-2-Acetolactate0 [oryzae_c] + 0.01 oryzae_rxn15466_oryzae_c0_oryzae_c lower bound [fraction_reaction]. (R)-2,3-Dihydroxy-3-methylbutanoate:NADP+ oxidoreductase (isomerizing) (EC 1.1.1.86, 1.1.1.89), encoded by oryzae_NC_016616_1_3794578_3793565.
- NAD0 [oryzae_c] + Tyrosol0 [oryzae_c] + 0.01 oryzae_rxn02996_oryzae_c0_oryzae_c upper bound [fraction_reaction] <=> H+0 [oryzae_c] + NADH0 [oryzae_c] + 4-Hydroxyphenylacetaldehyde0 [oryzae_c] + 0.01 oryzae_rxn02996_oryzae_c0_oryzae_c lower bound [fraction_reaction]. 4-Hydroxyphenylethanol:NAD+ oxidoreductase (EC 1.1.1.1), encoded by oryzae_NC_016616_1_2369822_2368815.
- NAD0 [oryzae_c] + 5beta-Cholestane-3alpha,7alpha,26-triol0 [oryzae_c] + 0.01 oryzae_rxn03282_oryzae_c0_oryzae_c upper bound [fraction_reaction] <=> H+0 [oryzae_c] + NADH0 [oryzae_c] + 3alpha,7alpha-Dihydroxy-5betaholestan-26-al0 [oryzae_c] + 0.01 oryzae_rxn03282_oryzae_c0_oryzae_c lower bound [fraction_reaction]. R04805 (EC 1.1.1.1), encoded by oryzae_NC_016616_1_2369822_2368815.
- NAD0 [oryzae_c] + 3,4-Dihydroxyphenylethyleneglycol0 [oryzae_c] + 0.01 oryzae__34DHOXPEGOX_oryzae_c upper bound [fraction_reaction] <=> H+0 [oryzae_c] + NADH0 [oryzae_c] + 3,4-Dihydroxymandelaldehyde0 [oryzae_c] + 0.01 oryzae__34DHOXPEGOX_oryzae_c lower bound [fraction_reaction]. 3,4-dihydroxyphenylethyleneglycol:NAD+ oxidoreductase (EC 1.1.1.1), encoded by oryzae_NC_016616_1_2369822_2368815.
- NAD0 [oryzae_c] + Isoamyl alcohol0 [oryzae_c] + 0.01 oryzae_rxn03955_oryzae_c0_oryzae_c upper bound [fraction_reaction] <=> H+0 [oryzae_c] + NADH0 [oryzae_c] + 3-Methylbutanal0 [oryzae_c] + 0.01 oryzae_rxn03955_oryzae_c0_oryzae_c lower bound [fraction_reaction]. 3-Methylbutanol:NAD(P) oxidoreductase (EC 1.1.1.1), encoded by oryzae_NC_016616_1_2369822_2368815.
- NAD0 [oryzae_c] + 1-Naphthalenemethanol0 [oryzae_c] + 0.01 oryzae_rxn04726_oryzae_c0_oryzae_c upper bound [fraction_reaction] <=> H+0 [oryzae_c] + NADH0 [oryzae_c] + 1-Naphthaldehyde0 [oryzae_c] + 0.01 oryzae_rxn04726_oryzae_c0_oryzae_c lower bound [fraction_reaction]. 1-hydroxymethylnaphthalene:NAD+ oxidoreductase (EC 1.1.1.1), encoded by oryzae_NC_016616_1_2369822_2368815.
- NAD0 [oryzae_c] + (2-Naphthyl)methanol0 [oryzae_c] + 0.01 oryzae_rxn04736_oryzae_c0_oryzae_c upper bound [fraction_reaction] <=> H+0 [oryzae_c] + NADH0 [oryzae_c] + 2-Naphthaldehyde0 [oryzae_c] + 0.01 oryzae_rxn04736_oryzae_c0_oryzae_c lower bound [fraction_reaction]. (2-naphthyl)methanol:NAD+ oxidoreductase (EC 1.1.1.1), encoded by oryzae_NC_016616_1_2369822_2368815.
- H+0 [oryzae_c] + NADH0 [oryzae_c] + Aldophosphamide0 [oryzae_c] + 0.01 oryzae_rxn11809_oryzae_c0_oryzae_c upper bound [fraction_reaction] <=> NAD0 [oryzae_c] + Alcophosphamide0 [oryzae_c] + 0.01 oryzae_rxn11809_oryzae_c0_oryzae_c lower bound [fraction_reaction]. alcophosphamide:NAD+ oxidoreductase (EC 1.1.1.1), encoded by oryzae_NC_016616_1_2369822_2368815.
- NAD0 [oryzae_c] + 2-Phenyl-1,3-propanediol monocarbamate0 [oryzae_c] + 0.01 oryzae_rxn11834_oryzae_c0_oryzae_c upper bound [fraction_reaction] <=> H+0 [oryzae_c] + NADH0 [oryzae_c] + 3-Carbamoyl-2-phenylpropionaldehyde0 [oryzae_c] + 0.01 oryzae_rxn11834_oryzae_c0_oryzae_c lower bound [fraction_reaction]. 2-phenyl-1,3-propanediol monocarbamate:NAD+ oxidoreductase (EC 1.1.1.1), encoded by oryzae_NC_016616_1_2369822_2368815.
- NAD0 [oryzae_c] + 4-Hydroxy-5-phenyltetrahydro-1,3-oxazin-2-one0 [oryzae_c] + 0.01 oryzae_rxn11838_oryzae_c0_oryzae_c upper bound [fraction_reaction] <=> H+0 [oryzae_c] + NADH0 [oryzae_c] + 5-Phenyl-1,3-oxazinane-2,4-dione0 [oryzae_c] + 0.01 oryzae_rxn11838_oryzae_c0_oryzae_c lower bound [fraction_reaction]. 4-hydroxy-5-phenyltetrahydro-1,3-oxazin-2-one:NAD+ oxidoreductase (EC 1.1.1.1), encoded by oryzae_NC_016616_1_2369822_2368815.
- NAD0 [oryzae_c] + trans-3-Chloro-2-propene-1-ol0 [oryzae_c] + 0.01 oryzae_rxn14054_oryzae_c0_oryzae_c upper bound [fraction_reaction] <=> H+0 [oryzae_c] + NADH0 [oryzae_c] + 3-Chloroallyl aldehyde0 [oryzae_c] + 0.01 oryzae_rxn14054_oryzae_c0_oryzae_c lower bound [fraction_reaction]. trans-3-Chloro-2-propene-1-ol:NAD+ oxidoreductase (EC 1.1.1.1), encoded by oryzae_NC_016616_1_2369822_2368815.
- NAD0 [oryzae_c] + cis-3-Chloro-2-propene-1-ol0 [oryzae_c] + 0.01 oryzae_rxn14089_oryzae_c0_oryzae_c upper bound [fraction_reaction] <=> H+0 [oryzae_c] + NADH0 [oryzae_c] + cis-3-Chloroallyl aldehyde0 [oryzae_c] + 0.01 oryzae_rxn14089_oryzae_c0_oryzae_c lower bound [fraction_reaction]. cis-3-chloro-2-propene-1-ol:NAD+ oxidoreductase (EC 1.1.1.1), encoded by oryzae_NC_016616_1_2369822_2368815.
- H+0 [oryzae_c] + 2 Pyruvate0 [oryzae_c] + 0.01 oryzae_rxn15021_oryzae_c0_oryzae_c lower bound [fraction_reaction] => CO20 [oryzae_c] + (S)-2-Acetolactate0 [oryzae_c]. pyruvate:pyruvate acetaldehydetransferase (decarboxylating) (EC 2.2.1.6, 4.1.3.18), encoded by (oryzae_NC_016616_1_2035088_2036740 or oryzae_NC_016616_1_3796853_3795120) and oryzae_NC_016616_1_3795099_3794611.

Subsystem: pyruvate fermentation to isobutanol (engineered)